One subsystem of AGORA2 Campylobacter coli RM2228, a genome-scale metabolic model of Campylobacter coli RM2228, version 2.01: 13 reactions and 21 genes.

1. 2-Aminomuconate Reductase, EC 1.5.1.-
   2-aminomuconate(2-) + H2O + H+ + NADPH → 2-oxoadipate(2-) + NADP+ + Ammonium  (cytosol)
   Genes: FOC43_RS00105 [WP_002779346.1]
   KEGG R01938; MetaNetX MNXR95807

2. anthranilate synthase, EC 4.1.3.27
   chorismate + L-glutamine → anthranilate + L-glutamate + H+ + Pyruvate  (cytosol)
   Genes: 306254.7.930_1.peg or 306254.7.931_2_5.peg
   MetaNetX MNXR32743

3. anthranilate phosphoribosyltransferase, EC 2.4.2.18
   anthranilate + 5-Phospho-alpha-D-ribose 1-diphosphate → Diphosphate + N-(5-Phospho-D-ribosyl)anthranilate  (cytosol)
   Genes: 306254.7.931_2_5.peg
   MetaNetX MNXR68365

4. phosphoribosylanthranilate isomerase, EC 5.3.1.24
   N-(5-Phospho-D-ribosyl)anthranilate ⇌ 1-(2-Carboxyphenylamino)-1-deoxy-D-ribulose 5-phosphate  (cytosol)
   Genes: 306254.7.932_6.peg
   MetaNetX MNXR4422

5. indole-3-glycerol-phosphate synthase, EC 4.1.1.48
   1-(2-Carboxyphenylamino)-1-deoxy-D-ribulose 5-phosphate + H+ → C-(3-Indolyl)-glycerol 3-phosphate + CO2 + H2O  (cytosol)
   Genes: 306254.7.1648_9.peg
   MetaNetX MNXR3091

6. tryptophan synthase (indoleglycerol phosphate), EC 4.2.1.20
   C-(3-Indolyl)-glycerol 3-phosphate + L-serine → Glyceraldehyde 3-phosphate + H2O + L-tryptophan  (cytosol)
   Genes: 306254.7.933_11.peg or 306254.7.934_10.peg
   MetaNetX MNXR7565

7. (1S,2R)-1-C-(indol-3-yl)glycerol 3-phosphate, EC 4.2.1.20
   C-(3-Indolyl)-glycerol 3-phosphate ⇌ Glyceraldehyde 3-phosphate + Indole  (cytosol)
   Genes: (CCO_RS04540 and CCO_RS04545) or CCO_RS06580
   MetaNetX MNXR9546

8. tryptophan synthase (indole), EC 4.2.1.122, 4.2.1.20
   Indole + L-serine → H2O + L-tryptophan  (cytosol)
   Genes: (CCO_RS04545 and CCO_RS04540) or CCO_RS06580

9. anthranilate synthase 2, EC 4.1.3.27
   chorismate + Ammonium → anthranilate + H2O + H+ + Pyruvate  (cytosol)
   Genes: (CCO_RS04530 and CCO_RS04525) or (CCO_RS04110 or prpB [WP_002778052.1])
   MetaNetX MNXR81688

10. 5-(2-Formylethyl)-4,6-dihydroxypicolinate: NADP+ Oxidoreductase
   5-(beta-Formylethyl)-4,6-dihydroxypicolinate + H2O + NADP+ ⇌ 5-(beta-Carboxyethyl)-4,6-dihydroxypicolinate + 2 H+ + NADPH  (cytosol)
   Genes: FOC43_RS02545 [WP_002779054.1] or CCO_RS06420

11. 5-(2-Formylethyl)-4,6-dihydroxypicolinate: NAD+ Oxidoreductase
   5-(beta-Formylethyl)-4,6-dihydroxypicolinate + H2O + NAD+ ⇌ 5-(beta-Carboxyethyl)-4,6-dihydroxypicolinate + 2 H+ + NADH  (cytosol)
   Genes: FOC43_RS02545 [WP_002779054.1] or CCO_RS06420

12. Catalase, EC 1.11.1.6
   2 3-hydroxyanthranilate + 4 O2 → Cinnavalininate + 2 Hydrogen peroxide + 4 H+ + 2 superoxide  (cytosol)
   Genes: CCO_RS01885 or WP_002777846.1 or WP_002778515.1 or CCO_RS05625
   KEGG R02670

13. Picolinic Acid Decarboxylase, EC 4.1.1.45
   cis,cis-2-amino-3-(3-oxoprop-1-enyl)but-2-enedioate + H+ → 2-aminomuconate 6-semialdehyde(1-) + CO2  (cytosol)
   Genes: pckA [WP_002779616.1]
   Rhea 16560; KEGG R04323; MetaNetX MNXR102410

Genes: FOC43_RS00105, 306254.7.931_2_5.peg, 306254.7.930_1.peg, CCO_RS04530, CCO_RS04525, CCO_RS04110, prpB, FOC43_RS02545, CCO_RS06420, CCO_RS01885, WP_002777846.1, WP_002778515.1, CCO_RS05625, 306254.7.1648_9.peg, pckA, 306254.7.932_6.peg, 306254.7.933_11.peg, 306254.7.934_10.peg, CCO_RS04545, CCO_RS04540, CCO_RS06580

Subsystem: Tryptophan metabolism